AGORA2 Escherichia coli O104 H4 str Ec11 4988: Valine, leucine, and isoleucine metabolism
Organism: Escherichia coli O104 H4 str Ec11 4988
32 reactions and 36 genes.

reaction | equation | compartment | EC | gene rule | PMID
acyl-CoA dehydrogenase (Isobutiryl-CoA) | 2 isobutyryl-CoA(4-) + O2 → 2 2-Methylprop-2-enoyl-CoA + 2 H2O | cytosol | 1.3.8.1 | BAE65_RS00020 | -
(2S)-alpha-Leucine 2,3-aminomutase | L-leucine ⇌ (3R)-beta-Leucine | cytosol | - | BAE65_RS12530 | -
dihydroxy-acid dehydratase (2,3-dihydroxy-3-methylbutanoate) | (R)-2,3-Dihydroxy-3-methylbutanoate → 3-methyl-2-oxobutanoate + H2O | cytosol | 4.2.1.9 | 1240764.3.4261.peg | -
3-methyl-2-oxobutanoate synthase | 3-Carboxy-3-hydroxy-4-methylpentanoate + CoA + H+ ⇌ 3-methyl-2-oxobutanoate + Acetyl-CoA + H2O | cytosol | 2.3.3.13, 4.1.3.12 | 1240764.3.5057.peg | -
Valine Transaminase | 2-Oxoglutarate + L-valine ⇌ 3-methyl-2-oxobutanoate + L-glutamate | cytosol | 2.6.1.42, 2.6.1.6 | 1240764.3.4260_18.peg | -
Valine-pyruvate aminotransferase, reversible | Pyruvate + L-valine ⇌ 3-methyl-2-oxobutanoate + L-alanine | cytosol | 2.6.1.66 | 1240764.3.3986.peg | -
Isoleucine Transaminase | 2-Oxoglutarate + L-isoleucine ⇌ 3-methyl-2-oxopentanoate + L-glutamate | cytosol | 2.6.1.42 | 1240764.3.4260_18.peg | -
2-oxoisovalerate dehydrogenase (acylating; 3-methyl-2-oxopentanoate) | 3-methyl-2-oxopentanoate + CoA + NAD+ → 2-methylbutanoyl-CoA(4-) + CO2 + NADH | cytosol | 1.2.1.25 | - | -
(S)-2-methylbutanoyl-CoA:oxygen 2,3-oxidoreductase | 2 2-methylbutanoyl-CoA(4-) + O2 → 2 2-methylcrotonoyl-CoA(4-) + 2 H2O | cytosol | 1.3.8.1 | BAE65_RS00020 | -
Leucine Transaminase | 2-Oxoglutarate + L-leucine ⇌ 4-methyl-2-oxopentanoate + L-glutamate | cytosol | 2.6.1.42, 2.6.1.6, 2.6.1.67 | 1240764.3.4260_18.peg | -
2-oxoisovalerate dehydrogenase (acylating; 4-methyl-2-oxopentaoate) | 4-methyl-2-oxopentanoate + CoA + NAD+ ⇌ CO2 + Isovaleryl-CoA + NADH | cytosol | 1.2.1.25 | - | -
3 hydroxyisobutyrate dehydrogenase | 3-hydroxy-2-methylpropanoate + NAD+ → 2-methyl-3-oxopropanoate + H+ + NADH | cytosol | 1.1.1.31 | BAE65_RS12895 or BAE65_RS21670 | -
(2R,3S)-3-methylmalate:NAD+ oxidoreductase | D-erythro-3-Methylmalate + NAD+ → 2-Oxobutanoate + CO2 + NADH | cytosol | - | 1240764.3.5056.peg | -
(S)-2-Aceto-2-hydroxybutanoate pyruvate-lyase (carboxylating) | 2-Oxobutanoate + Hydroxy ethyl Thiamin diphosphate ⇌ (S)-2-Aceto-2-hydroxybutanoate + Thiamine diphosphate | cytosol | 2.2.1.6 | 1240764.3.4161_7.peg or 1240764.3.4162_6.peg or 1240764.3.4258_6.peg or 1240764.3.4259_7.peg or 1240764.3.5062_6.peg or 1240764.3.5063_7.peg | -
(S)-2-Aceto-2-hydroxybutanoate isomerase | (S)-2-Aceto-2-hydroxybutanoate ⇌ (R)-3-Hydroxy-3-methyl-2-oxopentanoate | cytosol | 1.1.1.86, 5.4.99.3 | (WP_001387186.1 or BAE65_RS21290) or (WP_001387186.1 or BAE65_RS21290) | -
(R)-2,3-Dihydroxy-3-methylpentanoate:NADP+ oxidoreductase | (R)-2,3-Dihydroxy-3-methylpentanoate + NADP+ ⇌ (R)-3-Hydroxy-3-methyl-2-oxopentanoate + H+ + NADPH | cytosol | 1.1.1.86 | (WP_001387186.1 or BAE65_RS21290) or (WP_001387186.1 or BAE65_RS21290) | -
ketol-acid reductoisomerase (2-Acetolactate) | (S)-2-Aceto-2-hydroxybutanoate + H+ + NADPH ⇌ (R)-2,3-Dihydroxy-3-methylpentanoate + NADP+ | cytosol | 1.1.1.86 | 1240764.3.4264.peg | -
Dihydroxy-acid dehydratase (2,3-dihydroxy-3-methylpentanoate) | (R)-2,3-Dihydroxy-3-methylpentanoate → 3-methyl-2-oxopentanoate + H2O | cytosol | 4.2.1.9 | 1240764.3.4261.peg | -
pyruvatethiamin diphosphate acetaldehydetransferase | H+ + Pyruvate + Thiamine diphosphate → CO2 + Hydroxy ethyl Thiamin diphosphate | cytosol | 2.2.1.6 | ((BAE65_RS21265 or WP_001252744.1 or BAE65_RS20755 or BAE65_RS25320 or BAE65_RS24275) and (BAE65_RS25315 or BAE65_RS21260 or BAE65_RS20760)) or (BAE65_RS25500 or WP_000003820.1) or (WP_000168480.1 or WP_001387298.1) | -
2-Acetolactate pyruvate-lyase (carboxylating) | (S)-2-Acetolactate + Thiamine diphosphate ⇌ Hydroxy ethyl Thiamin diphosphate + Pyruvate | cytosol | 2.2.1.6 | 1240764.3.4161_7.peg or 1240764.3.4162_6.peg or 1240764.3.4258_6.peg or 1240764.3.4259_7.peg or 1240764.3.5062_6.peg or 1240764.3.5063_7.peg | -
acetolactate synthase | H+ + 2 Pyruvate → (S)-2-Acetolactate + CO2 | cytosol | 2.2.1.6 | WP_000168480.1 or WP_001387298.1 | -
(S)-2-Acetolactate isomerase | (S)-2-Acetolactate ⇌ 2-Oxo-3-hydroxyisovalerate | cytosol | 5.4.99.3, 1.1.1.86 | 1240764.3.4264.peg | -
ketol-acid reductoisomerase (2,3-dihydroxy-3-methylbutanoate) | (R)-2,3-Dihydroxy-3-methylbutanoate + NADP+ ⇌ 2-Oxo-3-hydroxyisovalerate + H+ + NADPH | cytosol | 1.1.1.86 | 1240764.3.4264.peg | -
ketol-acid reductoisomerase (2,3-dihydroxy-3-methylbutanoate) | (R)-2,3-Dihydroxy-3-methylbutanoate + NADP+ ⇌ (S)-2-Acetolactate + H+ + NADPH | cytosol | 1.1.1.86 | 1240764.3.4264.peg | -
Lipoamide synthase | S-Acetyldihydrolipoamide + Thiamine diphosphate → Hydroxy ethyl Thiamin diphosphate + lipoamide | cytosol | 1.2.4.1 | WP_000003820.1 or BAE65_RS25500 | -
3-isopropylmalate dehydrogenase (EC 1.1.1.85) | 3-Carboxy-2-hydroxy-4-methylpentanoate + NAD+ ⇌ 3-Carboxy-4-methyl-2-oxopentanoate + H+ + NADH | cytosol | 1.1.1.85 | 1240764.3.5056.peg | -
2-Oxo-4-methyl-3-carboxypentanoate decarboxylation | 3-Carboxy-4-methyl-2-oxopentanoate + H+ → 4-methyl-2-oxopentanoate + CO2 | cytosol | 1.1.1.85 | - | -
3-isopropylmalate dehydratase | 3-Carboxy-2-hydroxy-4-methylpentanoate ⇌ 2-Isopropylmaleate + H2O | cytosol | 4.2.1.33 | 1240764.3.5054_16.peg or 1240764.3.5055_15.peg | -
2-isopropylmalate hydratase | 2-Isopropylmaleate + H2O ⇌ 3-Carboxy-3-hydroxy-4-methylpentanoate | cytosol | 4.2.1.33 | 1240764.3.5054_16.peg or 1240764.3.5055_15.peg | -
2-Methylacetyl-CoA thiolase | 2-methylacetoacetyl-CoA(4-) + CoA → Acetyl-CoA + Propanoyl-CoA | cytosol | 2.3.1.16 | BAE65_RS21665 or BAE65_RS12900 | -
Methylmalonyl Coenzyme A Decarboxylase | H+ + (S)-methylmalonyl-CoA(5-) → CO2 + Propanoyl-CoA | cytosol | 4.1.1.9 | WP_000122080.1 or BAE65_RS15925 | -
(2R,3S)-2-methylmalyl-CoA hydro-lyase (2-methylfumaryl-CoA-forming) | L-erythro-3-Methylmalyl-CoA ⇌ H2O + H+ + Mesaconyl-CoA | cytosol | - | BAE65_RS12895 or BAE65_RS21670 | -